I2M19 (sirno/niche_expansion_data): Riboflavin metabolism
Organism: an organism or community that the file does not name
3 reactions and 3 genes.
The model file names no subsystems; reactions are grouped by the subsystem or pathway that their identifiers have in BiGG, VMH, KEGG or MetaCyc, so a group may be only a fragment of its pathway.

1. ACP1 FMN (ACP1_FMN), EC 3.1.3.2
   FMN + H2O => Phosphate + Riboflavin  (cytosol)
   Genes: SEED_fig_6666666_304706_peg_1420

2. GTP cyclohydrolase II (GTPCII)
   GTP + 3 H2O => Formate + 2 H+ + Diphosphate + 2 5 Diamino 6 hydroxy 4 5 phosphoribosylamino pyrimidine  (cytosol)
   Genes: SEED_fig_6666666_304706_peg_1891

3. Diaminohydroxyphosphoribosylaminopyrimidine deaminase (DHPPDA)
   H+ + H2O + 2 5 Diamino 6 hydroxy 4 5 phosphoribosylamino pyrimidine => 5-Amino-6-(5'-phosphoribosylamino)uracil + Ammonium  (cytosol)
   Genes: SEED_fig_6666666_304706_peg_1854

Genes: SEED_fig_6666666_304706_peg_1420, SEED_fig_6666666_304706_peg_1854, SEED_fig_6666666_304706_peg_1891